AGORA2 Escherichia coli KTE47: Ascorbate and aldarate metabolism
Organism: Escherichia coli KTE47
8 reactions and 10 genes.

1. 2-Dehydro-3-deoxy-L-arabinonate hydro-lyase (2DDPENTHL), EC 4.2.1.43
   2-Dehydro-3-deoxy-L-pentonate -> 2,5-Dioxopentanoate + H2O  (cytosol)
   Genes: A1S3_RS10400 or WP_000048190.1

2. L-ascorbate 6-phosphate lactonase (ASCBPL), EC 3.1.1.-
   L-ascorbate-6-phosphate + H2O -> 3-keto-L-gulonate-6-phosphate + H+  (cytosol)
   Genes: A1S3_RS22140

3. galactarate dehydratase (GALCTD), EC 4.2.1.42
   D-Galactarate -> 5-Dehydro-4-deoxy-D-glucarate + H2O  (cytosol)
   Genes: WP_001226623.1 or A1S3_RS01850

4. 5-dehydro-4-deoxyglucarate aldolase (GLCRAL), EC 4.1.2.20
   5-Dehydro-4-deoxy-D-glucarate -> 2-Hydroxy-3-oxopropanoate + Pyruvate  (cytosol)
   Genes: A1S3_RS05160

5. 2-dehydro-3-deoxyglucarate aldolase (EC 4.1.2.20) (2DH3DGLCA)
   2-Hydroxy-3-oxopropanoate + Pyruvate <-> 2-Dehydro-3-deoxy-D-glucarate  (cytosol)
   Genes: A1S3_RS05160

6. glucarate dehydratase (GLCRD), EC 4.2.1.40
   D-glucarate(2-) -> 5-Dehydro-4-deoxy-D-glucarate + H2O  (cytosol)
   Genes: WP_000211789.1 or WP_000098258.1 or A1S3_RS07020

7. D-glucarate hydro-lyase (GLCRHL), EC 4.2.1.40
   D-glucarate(2-) -> 2-Dehydro-3-deoxy-D-glucarate + H2O  (cytosol)
   Genes: WP_000211789.1 or WP_000098258.1 or A1S3_RS07020

8. L-Gulono-1,4-lactone lactonohydrolase (LGCN14LACH)
   L-gulono-1,4-lactone + H2O <-> L-gulonate + H+  (cytosol)
   Genes: WP_000635534.1